Pathway: Biosynthesis of cofactors - Bifidobacterium animalis subsp. lactis BLC1
KEGG pathway bbc01240
Organism: Bifidobacterium animalis subsp. lactis BLC1 (Prokaryotes > Bacteria > Actinomycetota > Bifidobacterium)
The steps and any description are KEGG's general ones. This genome's genes are matched to them by orthology.
Class: Pathway map

De novo pyrimidine biosynthesis, glutamine (+ PRPP) => UMP (module M00051, complete in this genome)
Step 1: L-Glutamine => Carbamoyl phosphate. 2 ATP + L-Glutamine + HCO3- + H2O <=> 2 ADP + Orthophosphate + L-Glutamate + Carbamoyl phosphate (R00575, EC 6.3.5.5). Catalysed by carbamoyl-phosphate synthase large subunit: BLC1_0599; carbamoyl-phosphate synthase small subunit: BLC1_0598.
Step 2: Carbamoyl phosphate => N-Carbamoyl-L-aspartate. Carbamoyl phosphate + L-Aspartate <=> Orthophosphate + N-Carbamoyl-L-aspartate (R01397, EC 2.1.3.2). Catalysed by aspartate carbamoyltransferase catalytic subunit: BLC1_0840; aspartate carbamoyltransferase regulatory subunit: BLC1_0839.
Step 3: N-Carbamoyl-L-aspartate => (S)-Dihydroorotate. (S)-Dihydroorotate + H2O <=> N-Carbamoyl-L-aspartate (R01993, EC 3.5.2.3). Catalysed by dihydroorotase: BLC1_0838.
Step 4: (S)-Dihydroorotate => Orotate. (S)-Dihydroorotate + Quinone <=> Orotate + Hydroquinone (R01868, EC 1.3.5.2). Catalysed by dihydroorotate dehydrogenase: BLC1_1312. Alternatively: (S)-Dihydroorotate + NAD+ <=> Orotate + H+ + NADH (R01869, EC 1.3.1.14). Catalysed by dihydroorotate dehydrogenase electron transfer subunit: BLC1_0836; dihydroorotate dehydrogenase (NAD+) catalytic subunit: BLC1_0835.
Step 5: Orotate + 5-Phospho-alpha-D-ribose 1-diphosphate => Orotidine 5'-phosphate. Orotidine 5'-phosphate + Diphosphate <=> Orotate + 5-Phospho-alpha-D-ribose 1-diphosphate (R01870, EC 2.4.2.10). Catalysed by orotate phosphoribosyltransferase: BLC1_0834, BLC1_1431.
Step 6: Orotidine 5'-phosphate => UMP. Orotidine 5'-phosphate <=> UMP + CO2 (R00965, EC 4.1.1.23). Catalysed by orotidine-5'-phosphate decarboxylase: BLC1_0600, BLC1_0837.

Adenine ribonucleotide biosynthesis, IMP => ADP,ATP (module M00049, partly present)
Step 1: IMP => N6-(1,2-Dicarboxyethyl)-AMP. GTP + IMP + L-Aspartate <=> GDP + Orthophosphate + N6-(1,2-Dicarboxyethyl)-AMP (R01135, EC 6.3.4.4). Catalysed by adenylosuccinate synthase: BLC1_0120.
Step 2: N6-(1,2-Dicarboxyethyl)-AMP => AMP. N6-(1,2-Dicarboxyethyl)-AMP <=> Fumarate + AMP (R01083, EC 4.3.2.2). Catalysed by adenylosuccinate lyase: BLC1_0617.
Step 3: AMP => ADP. ATP + AMP <=> 2 ADP (R00127, EC 2.7.4.3). Catalysed by adenylate kinase: BLC1_0385.
Step 4: ADP => ATP. Reaction R00331. No gene is listed for this step.

Pyrimidine ribonucleotide biosynthesis, UMP => UDP/UTP,CDP/CTP (module M00052, partly present)
Step 1: UMP <=> UDP. ATP + UMP <=> ADP + UDP (R00158, EC 2.7.4.22). Catalysed by uridylate kinase: BLC1_0740.
Step 2: UDP <=> UTP. Reaction R00156. No gene is listed for this step.
Step 3: UTP => CTP. ATP + UTP + Ammonia <=> ADP + Orthophosphate + CTP (R00571, EC 6.3.4.2). Catalysed by CTP synthase: BLC1_0880. Alternatively: ATP + UTP + L-Glutamine + H2O <=> ADP + Orthophosphate + CTP + L-Glutamate (R00573, EC 6.3.4.2). Catalysed by CTP synthase: BLC1_0880.
Step 4: CTP <=> CDP. Reaction R00570. No gene is listed for this step.

C1-unit interconversion, prokaryotes (module M00140, partly present)
Step 1: Tetrahydrofolate => 5,10-Methylenetetrahydrofolate. Reaction R00945. No gene is listed for this step.
Step 2: 5,10-Methylenetetrahydrofolate <=> 5,10-Methenyltetrahydrofolate. 5,10-Methylenetetrahydrofolate + NADP+ <=> 5,10-Methenyltetrahydrofolate + NADPH (R01220, EC 1.5.1.5). Catalysed by methylenetetrahydrofolate dehydrogenase (NADP+) / methenyltetrahydrofolate cyclohydrolase: BLC1_0946.
Step 3: 5,10-Methenyltetrahydrofolate <=> 10-Formyltetrahydrofolate. 5,10-Methenyltetrahydrofolate + H2O <=> 10-Formyltetrahydrofolate + H+ (R01655, EC 3.5.4.9). Catalysed by methylenetetrahydrofolate dehydrogenase (NADP+) / methenyltetrahydrofolate cyclohydrolase: BLC1_0946.
Step 4: 10-Formyltetrahydrofolate => Tetrahydrofolate. Tetrahydrofolate + Formate + ATP <=> ADP + Orthophosphate + 10-Formyltetrahydrofolate (R00943, EC 6.3.4.3). Catalysed by formate--tetrahydrofolate ligase: BLC1_0220.

Coenzyme A biosynthesis, pantothenate => CoA (module M00120, partly present)
Step 1: Pantothenate => D-4'-Phosphopantothenate. ATP + Pantothenate <=> ADP + D-4'-Phosphopantothenate (R03018, EC 2.7.1.33). Catalysed by type III pantothenate kinase: BLC1_0531.
Step 2: D-4'-Phosphopantothenate => (R)-4'-Phosphopantothenoyl-L-cysteine. Reaction R04230 or R04231. No gene is listed for this step.
Step 3: (R)-4'-Phosphopantothenoyl-L-cysteine => Pantetheine 4'-phosphate. Reaction R03269. No gene is listed for this step.
Step 4: Pantetheine 4'-phosphate => Dephospho-CoA. ATP + Pantetheine 4'-phosphate <=> Diphosphate + Dephospho-CoA (R03035, EC 2.7.7.3). Catalysed by pantetheine-phosphate adenylyltransferase: BLC1_0271.
Step 5: Dephospho-CoA => CoA. ATP + Dephospho-CoA <=> ADP + CoA (R00130, EC 2.7.1.24). Catalysed by dephospho-CoA kinase: BLC1_0944.

Further reactions
* L-Glutamate => L-Glutamyl-tRNA(Glu). tRNA(Glu) + L-Glutamate + ATP <=> L-Glutamyl-tRNA(Glu) + Diphosphate + AMP (R05578, EC 6.1.1.17). Catalysed by glutamyl-tRNA synthetase: BLC1_0228.
* Riboflavin => FMN. ATP + Riboflavin <=> ADP + FMN (R00549, EC 2.7.1.26). Catalysed by riboflavin kinase / FMN adenylyltransferase: BLC1_0398.
* FMN => FAD. ATP + FMN <=> Diphosphate + FAD (R00161, EC 2.7.7.2). Catalysed by riboflavin kinase / FMN adenylyltransferase: BLC1_0398.
* 4-Amino-2-methyl-5-(phosphooxymethyl)pyrimidine => 4-Amino-5-hydroxymethyl-2-methylpyrimidine diphosphate. ATP + 4-Amino-2-methyl-5-(phosphooxymethyl)pyrimidine <=> ADP + 4-Amino-5-hydroxymethyl-2-methylpyrimidine diphosphate (R04509, EC 2.7.4.7). Catalysed by hydroxymethylpyrimidine kinase / phosphomethylpyrimidine kinase / thiamine-phosphate diphosphorylase: BLC1_1199.
* 4-Amino-5-hydroxymethyl-2-methylpyrimidine diphosphate + 2-(2-Carboxy-4-methylthiazol-5-yl)ethyl phosphate => Thiamin monophosphate. 4-Amino-5-hydroxymethyl-2-methylpyrimidine diphosphate + 2-(2-Carboxy-4-methylthiazol-5-yl)ethyl phosphate <=> Thiamin monophosphate + Diphosphate + CO2 (R10712, EC 2.5.1.3). Catalysed by hydroxymethylpyrimidine kinase / phosphomethylpyrimidine kinase / thiamine-phosphate diphosphorylase: BLC1_1199.
* 1,4-Dihydroxy-2-naphthoate + all-trans-Polyprenyl diphosphate => Demethylmenaquinol. all-trans-Polyprenyl diphosphate + 1,4-Dihydroxy-2-naphthoate <=> Demethylmenaquinol + Diphosphate + CO2 (R10757, EC 2.5.1.74). Catalysed by 1,4-dihydroxy-2-naphthoate polyprenyltransferase: BLC1_0425.
* Nicotinate D-ribonucleotide => Deamino-NAD+. ATP + Nicotinate D-ribonucleotide <=> Diphosphate + Deamino-NAD+ (R03005, EC 2.7.7.18). Catalysed by nicotinate-nucleotide adenylyltransferase: BLC1_0711.
* Deamino-NAD+ => NAD+. ATP + Deamino-NAD+ + L-Glutamine + H2O <=> AMP + Diphosphate + NAD+ + L-Glutamate (R00257, EC 6.3.5.1). Catalysed by NAD+ synthase (glutamine-hydrolysing): BLC1_1040.
* D-Fructose 6-phosphate => D-Mannose 6-phosphate. D-Mannose 6-phosphate <=> D-Fructose 6-phosphate (R00772, EC 5.3.1.8). Catalysed by mannose-6-phosphate isomerase: BLC1_0430.
* 7,8-Dihydroneopterin => 6-(Hydroxymethyl)-7,8-dihydropterin. 7,8-Dihydroneopterin <=> Glycolaldehyde + 6-(Hydroxymethyl)-7,8-dihydropterin (R03504, EC 4.1.2.25). Catalysed by dihydroneopterin aldolase / 2-amino-4-hydroxy-6-hydroxymethyldihydropteridine diphosphokinase: BLC1_0477.
* Dihydropteroate => Dihydrofolate. ATP + Dihydropteroate + L-Glutamate <=> ADP + Orthophosphate + Dihydrofolate (R02237, EC 6.3.2.12, 6.3.2.17). Catalysed by dihydrofolate synthase / folylpolyglutamate synthase: BLC1_1130.
* Dihydrofolate <=> Tetrahydrofolate. Tetrahydrofolate + NAD+ <=> Dihydrofolate + NADH + H+ (R00936, EC 1.5.1.3). Catalysed by dihydrofolate reductase: BLC1_0440.
* Dihydrofolate <=> Tetrahydrofolate. Tetrahydrofolate + NADP+ <=> Dihydrofolate + NADPH + H+ (R00939, EC 1.5.1.3). Catalysed by dihydrofolate reductase: BLC1_0440.
* D-Glucose 1-phosphate => UDP-glucose. UTP + D-Glucose 1-phosphate <=> Diphosphate + UDP-glucose (R00289, EC 2.7.7.9). Catalysed by UTP--glucose-1-phosphate uridylyltransferase: BLC1_0773.
* UDP-glucose => UDP-glucuronate. UDP-glucose + H2O + 2 NAD+ <=> UDP-glucuronate + 2 NADH + 2 H+ (R00286, EC 1.1.1.22). Catalysed by UDPglucose 6-dehydrogenase: BLC1_1345.
* 2-Oxo-3-hydroxy-4-phosphobutanoate <=> O-Phospho-4-hydroxy-L-threonine. O-Phospho-4-hydroxy-L-threonine + 2-Oxoglutarate <=> 2-Oxo-3-hydroxy-4-phosphobutanoate + L-Glutamate (R05085, EC 2.6.1.52). Catalysed by phosphoserine aminotransferase: BLC1_0434.
* 2-Dehydropantoate => (R)-Pantoate. (R)-Pantoate + NADP+ <=> 2-Dehydropantoate + NADPH + H+ (R02472, EC 1.1.1.169). Catalysed by 2-dehydropantoate 2-reductase: BLC1_1235.
* Thiamine => Thiamin diphosphate. ATP + Thiamine <=> AMP + Thiamin diphosphate (R00619, EC 2.7.6.2). Catalysed by thiamine pyrophosphokinase: BLC1_1121.
* L-Valine <=> 3-Methyl-2-oxobutanoic acid. L-Valine + 2-Oxoglutarate <=> 3-Methyl-2-oxobutanoic acid + L-Glutamate (R01214, EC 2.6.1.42). Catalysed by branched-chain amino acid aminotransferase: BLC1_0857.
* L-Glutamate => gamma-L-Glutamyl-L-cysteine. ATP + L-Glutamate + L-Cysteine <=> ADP + Orthophosphate + gamma-L-Glutamyl-L-cysteine (R00894, EC 6.3.2.2). Catalysed by glutamate---cysteine ligase: BLC1_1267.
* D-Ribose 5-phosphate + D-Glyceraldehyde 3-phosphate + L-Glutamine => Pyridoxal phosphate. D-Ribose 5-phosphate + D-Glyceraldehyde 3-phosphate + L-Glutamine <=> Pyridoxal phosphate + L-Glutamate + 3 H2O + Orthophosphate (R10089, EC 4.3.3.6). Catalysed by pyridoxal 5'-phosphate synthase pdxS subunit: BLC1_1354; pyridoxal 5'-phosphate synthase pdxT subunit: BLC1_1355.
* Chorismate => 4-Amino-4-deoxychorismate. Chorismate + L-Glutamine <=> 4-Amino-4-deoxychorismate + L-Glutamate (R01716, EC 2.6.1.85). Catalysed by para-aminobenzoate synthetase component II: BLC1_0076.
* 4-Methyl-5-(2-phosphooxyethyl)thiazole + 4-Amino-5-hydroxymethyl-2-methylpyrimidine diphosphate => Thiamin monophosphate. 4-Amino-5-hydroxymethyl-2-methylpyrimidine diphosphate + 4-Methyl-5-(2-phosphooxyethyl)thiazole <=> Diphosphate + Thiamin monophosphate (R03223, EC 2.5.1.3). Catalysed by hydroxymethylpyrimidine kinase / phosphomethylpyrimidine kinase / thiamine-phosphate diphosphorylase: BLC1_1199.
* NAD+ => NADP+. ATP + NAD+ <=> ADP + NADP+ (R00104, EC 2.7.1.23). Catalysed by NAD+ kinase: BLC1_0705.
* Dihydrofolate <=> Folate. Dihydrofolate + NAD+ <=> Folate + NADH + H+ (R02235, EC 1.5.1.3). Catalysed by dihydrofolate reductase: BLC1_0440.
* Folate => Tetrahydrofolate. Tetrahydrofolate + 2 NAD+ <=> Folate + 2 NADH + 2 H+ (R00937, EC 1.5.1.3). Catalysed by dihydrofolate reductase: BLC1_0440.
* Tetrahydrofolate <=> THF-L-glutamate. ATP + Tetrahydrofolate + L-Glutamate <=> ADP + Orthophosphate + THF-L-glutamate (R00942, EC 6.3.2.17). Catalysed by dihydrofolate synthase / folylpolyglutamate synthase: BLC1_1130.
* Folate => Tetrahydrofolate. Tetrahydrofolate + 2 NADP+ <=> Folate + 2 NADPH + 2 H+ (R00940, EC 1.5.1.3). Catalysed by dihydrofolate reductase: BLC1_0440.
* Dihydrofolate <=> Folate. Dihydrofolate + NADP+ <=> Folate + NADPH + H+ (R02236, EC 1.5.1.3). Catalysed by dihydrofolate reductase: BLC1_0440.
* UDP-glucuronate <=> UDP-D-galacturonate (R01385, EC 5.1.3.6). Catalysed by UDP-glucuronate 4-epimerase: BLC1_1356.
* Thiamine => 5-(2-Hydroxyethyl)-4-methylthiazole + 4-Amino-5-hydroxymethyl-2-methylpyrimidine. Thiamine + H2O <=> 4-Amino-5-hydroxymethyl-2-methylpyrimidine + 5-(2-Hydroxyethyl)-4-methylthiazole + H+ (R02133, EC 3.5.99.2). Catalysed by thiaminase (transcriptional activator TenA): BLC1_0658.
* 4-Amino-5-hydroxymethyl-2-methylpyrimidine => 4-Amino-2-methyl-5-(phosphooxymethyl)pyrimidine. ATP + 4-Amino-5-hydroxymethyl-2-methylpyrimidine <=> ADP + 4-Amino-2-methyl-5-(phosphooxymethyl)pyrimidine (R03471, EC 2.7.1.49). Catalysed by hydroxymethylpyrimidine kinase / phosphomethylpyrimidine kinase / thiamine-phosphate diphosphorylase: BLC1_1199.
* 5-(2-Hydroxyethyl)-4-methylthiazole => 4-Methyl-5-(2-phosphooxyethyl)thiazole. ATP + 5-(2-Hydroxyethyl)-4-methylthiazole <=> ADP + 4-Methyl-5-(2-phosphooxyethyl)thiazole (R04448, EC 2.7.1.50). Catalysed by hydroxyethylthiazole kinase: BLC1_1198.
* Enzyme N6-(dihydrolipoyl)lysine <=> Enzyme N6-(lipoyl)lysine. Enzyme N6-(dihydrolipoyl)lysine + NAD+ <=> Enzyme N6-(lipoyl)lysine + NADH + H+ (R07618, EC 1.8.1.4). Catalysed by dihydrolipoyl dehydrogenase: BLC1_0673.
* Pyridoxal <=> Pyridoxal phosphate. ATP + Pyridoxal <=> ADP + Pyridoxal phosphate (R00174, EC 2.7.1.35). Catalysed by pyridoxine kinase: BLC1_1021.
* L-Methionine => S-Adenosyl-L-methionine. Orthophosphate + Diphosphate + S-Adenosyl-L-methionine <=> ATP + L-Methionine + H2O (R00177, EC 2.5.1.6). Catalysed by S-adenosylmethionine synthetase: BLC1_0604.
* Nicotinate => Nicotinate D-ribonucleotide. Nicotinate D-ribonucleotide + Diphosphate + ADP + Orthophosphate <=> Nicotinate + 5-Phospho-alpha-D-ribose 1-diphosphate + ATP + H2O + H+ (R01724, EC 6.3.4.21). Catalysed by nicotinate phosphoribosyltransferase: BLC1_0274.
* Pyridoxine <=> Pyridoxine phosphate. ATP + Pyridoxine <=> ADP + Pyridoxine phosphate (R01909, EC 2.7.1.35). Catalysed by pyridoxine kinase: BLC1_1021.
* Octanoic acid => [Lipoyl-carrier protein E2]-N6-octanoyl-L-lysine. ATP + Octanoic acid + Lipoyl-carrier protein E2 <=> [Lipoyl-carrier protein E2]-N6-octanoyl-L-lysine + AMP + Diphosphate (R12429, EC 6.3.1.20). Catalysed by lipoate---protein ligase: BLC1_1316.
* 7,8-Dihydrobiopterin => Tetrahydrobiopterin. Tetrahydrobiopterin + NADP+ <=> 7,8-Dihydrobiopterin + NADPH + H+ (R11765, EC 1.5.1.3). Catalysed by dihydrofolate reductase: BLC1_0440.
* THF-polyglutamate <=> THF-polyglutamate. ATP + THF-polyglutamate(n) + L-Glutamate <=> ADP + Orthophosphate + THF-polyglutamate(n+1) (R04241, EC 6.3.2.17). Catalysed by dihydrofolate synthase / folylpolyglutamate synthase: BLC1_1130.

Modules complete in this genome
* De novo pyrimidine biosynthesis, glutamine (+ PRPP) => UMP (M00051)
* Pyridoxal phosphate biosynthesis, R5P + glyceraldehyde-3P + glutamine => pyridoxal-P (M00916)
